2702.154 (emmamglass/Gardnerella_Pangenome): Methane metabolism
Organism: Gardnerella vaginalis
3 reactions and 3 genes.
The model file names no subsystems; reactions are grouped by the subsystem or pathway that their identifiers have in BiGG, VMH, KEGG or MetaCyc, so a group may be only a fragment of its pathway.
Identifiers like gvh:HMPREF9231_1338 are KEGG genes, often of other species, which seem to stand in for this genome's matching genes.

- Glycerone-phosphate + Glyceraldehyde3-phosphate <=> D-fructose-1,6-bisphosphate in the cytosol. Fructose-Bisphosphate Aldolase, Putative (EC 4.1.2.13), encoded by gvh:HMPREF9231_1338.
- CO2 + 3 H+ + Reducedferredoxin <=> CO + H2O + Oxidizedferredoxin in the cytosol. carbon-monoxide,water:ferredoxin oxidoreductase (EC 1.2.7.4), encoded by cthm:CFE_0172.
- D-arabino-6-Phospho-hex-3-ulose <=> D-fructose-6-phosphate in the cytosol. D-Arabino-Hex-3-Ulose-6-Phosphate Isomerase (EC 5.3.1.27), encoded by gvg:HMPREF0421_21239.